One subsystem of AGORA2 Bacillus cereus BAG2X1 1, a genome-scale metabolic model of Bacillus cereus BAG2X1 1, version 2.01: 20 reactions and 15 genes.

- L-alanine + H+ + Pimeloyl-CoA <=> 8-Amino-7-oxononanoate + CO2 + CoA in the cytosol. 8-amino-7-oxononanoate synthase (EC 2.3.1.47), no gene assigned. MetaNetX MNXR733.
- 8-Amino-7-oxononanoate + S-Adenosyl-L-methionine <=> S-Adenosyl-4-methylthio-2-oxobutanoate + 7,8-Diaminononanoate in the cytosol. adenosylmethionine-8-amino-7-oxononanoate transaminase (EC 2.6.1.62), encoded by 1053179.3.1273.peg or 1053179.3.2004.peg or 1053179.3.3293.peg or 1053179.3.4933.peg. MetaNetX MNXR700.
- ATP + CO2 + 7,8-Diaminononanoate => ADP + Dethiobiotin + 3 H+ + phosphate in the cytosol. dethiobiotin synthase (EC 6.3.3.3), encoded by 1053179.3.1274.peg. MetaNetX MNXR1455.
- S-Adenosyl-L-methionine + Dethiobiotin + Sulfur => Biotin + 5-Deoxyadenosine + H+ + L-methionine in the cytosol. Biotin synthase (EC 2.8.1.6), encoded by 1053179.3.1278.peg. MetaNetX MNXR81823.
- Biotin amide + H2O <=> Biotin + Ammonium in the cytosol. Biotin-amide amidohydrolase, encoded by ICU_RS13750 or WP_000436703.1.
- ATP + Biotin + H+ => Biotinyl-5-AMP + Diphosphate in the cytosol. Biotin-[Acetyl Coenzyme A-Carboxylase] Ligase (EC 6.2.1.11, 6.3.4.10, 6.3.4.11, 6.3.4.15, 6.3.4.9), encoded by WP_000486764.1 or WP_000379774.1. Rhea 31118; KEGG R01074; MetaNetX MNXR96208.
- Biotinyl-5-AMP + Diphosphate => ATP + Biotin + H+ in the cytosol. biotin-[acetyl-CoA-carboxylase] ligase, irreversible (EC 6.2.1.11, 6.3.4.9, 6.3.4.10, 6.3.4.11, 6.3.4.15), encoded by WP_000486764.1 or WP_000379774.1. MetaNetX MNXR934.
- Apocarboxylase (Lys residue) + Biotinyl-5-AMP => AMP + Holocarboxylase (biotin covalent bound to Lys residue of apoC) + H+ in the cytosol. Holocarboxylase Synthestase (Biotin Protein Ligase), encoded by WP_000379774.1 or WP_000486764.1. MetaNetX MNXR96332.
- Holocarboxylase (biotin covalent bound to Lys residue of apoC) + ATP + Bicarbonate => ADP + Carboxybiotin-carboxyl-carrier protein + H+ + phosphate in the cytosol. biotin-carboxyl-carrier-protein:carbon-dioxide ligase (ADP-forming), encoded by (ICU_RS06110 and ICU_RS16560 and ICU_RS06105 and unknown gene) or WP_000196797.1.
- Biocytin + H2O => Biotin + L-lysine in the cytosol. Biotinidase (Biotin) (EC 3.5.1.12), encoded by ICU_RS13750 or WP_000436703.1. MetaNetX MNXR96331.
- S-Adenosyl-L-methionine + Malonyl-CoA => S-Adenosyl-L-homocysteine + Malonyl-CoA methyl ester in the cytosol. Malonyl-CoA methyltransferase BioC (EC 2.1.1.197), no gene assigned.
- H+ + Malonyl-[acyl-carrier protein] + Malonyl-CoA methyl ester => 3-ketoglutaryl-ACP methyl ester + CO2 + CoA in the cytosol. Malonyl-CoA condensation catalyzed by FabH, no gene assigned.
- 3-ketoglutaryl-ACP methyl ester + H+ + NADPH => 3-hydroxyglutaryl-ACP methyl ester + NADP+ in the cytosol. 3-ketoacyl-ACP-reductase (FabG), no gene assigned.
- 3-hydroxyglutaryl-ACP methyl ester => Enoylglutaryl-ACP methyl ester + H2O in the cytosol. 3-hydroxyacyl-ACP-dehydratase (FabZ), no gene assigned.
- Enoylglutaryl-ACP methyl ester + H+ + NADPH => Glutaryl-ACP methyl ester + NADP+ in the cytosol. Enoyl-ACP-reductase (FabI), no gene assigned.
- Glutaryl-ACP methyl ester + H+ + Malonyl-[acyl-carrier protein] => 3-ketopimeloyl-ACP methyl ester + acyl carrier protein + CO2 in the cytosol. Glutaryl-ACP condensation catalyzed by FabB or FabF, no gene assigned.
- 3-ketopimeloyl-ACP methyl ester + H+ + NADPH => 3-hydroxypimeloyl-ACP methyl ester + NADP+ in the cytosol. 3-ketoacyl-ACP-reductase (FabG), no gene assigned.
- 3-hydroxypimeloyl-ACP methyl ester => Enoylpimeloyl-ACP methyl ester + H2O in the cytosol. 3-hydroxyacyl-ACP-dehydratase (FabZ), no gene assigned.
- Enoylpimeloyl-ACP methyl ester + H+ + NADPH => NADP+ + Pimeloyl-ACP methyl ester in the cytosol. Enoyl-ACP-reductase (FabI), no gene assigned.
- H2O + Pimeloyl-ACP methyl ester => H+ + methanol + Pimeloyl-ACP in the cytosol. Cleavage of ester from pimeloyl-ACP methyl ester (BioH) (EC 3.1.1.85), encoded by 1053179.3.1276_4.peg.

Genes: 1053179.3.1273.peg, 1053179.3.2004.peg, 1053179.3.3293.peg, 1053179.3.4933.peg, ICU_RS13750, WP_000436703.1, WP_000486764.1, WP_000379774.1, ICU_RS06110, ICU_RS16560, ICU_RS06105, WP_000196797.1, 1053179.3.1278.peg, 1053179.3.1274.peg, 1053179.3.1276_4.peg

Subsystem: Biotin metabolism